One subsystem of SRR9206471.asm1 (Gibbons-Lab/2021_microbiome_course_data), a genome-scale metabolic model of an organism or community that the file does not name: 14 reactions and 15 genes.
The model file names no subsystems; reactions are grouped by the subsystem or pathway that their identifiers have in BiGG, VMH, KEGG or MetaCyc, so a group may be only a fragment of its pathway.

reaction | equation | compartment | EC | gene rule | PMID
4-hydroxy-L-threonine aldolase | 4-Hydroxy-L-threonine <=> Glycolaldehyde + Glycine | cytosol | - | - | -
Glycine hydroxymethyltransferase, reversible | L-Serine + 5,6,7,8-Tetrahydrofolate <=> Glycine + H2O + 5,10-Methylenetetrahydrofolate | cytosol | 2.1.2.1 | k141_108_57 | -
Glycine C-acetyltransferase | Acetyl-CoA + Glycine <=> L-2-Amino-3-oxobutanoate + CoA | cytosol | 2.3.1.29, 2.3.1.37 | k141_110_40 | -
(S)-alpha-hydroxyglutarate dehydrogenase | (S)-2-Hydroxyglutarate + NAD+ <=> 2-Oxoglutarate + H+ + NADH | cytosol | 1.1.1.272, 1.1.1.399 | k141_37_90 | -
D-serine dehydrogenase | NADP+ + D-Serine <=> 2-Aminomalonate semialdehyde + H+ + NADPH | cytosol | - | k141_107_39 | -
L-serine dehydrogenase | NADP+ + L-Serine <=> 2-Aminomalonate semialdehyde + H+ + NADPH | cytosol | 1.1.1.276 | k141_107_39 | -
Glycerate kinase | ATP + (R)-Glycerate => D-Glycerate 2-phosphate + ADP + H+ | cytosol | 2.7.1.165, 2.7.1.31 | - | -
Homoserine dehydrogenase  NADH   irreversible | L-Aspartate 4-semialdehyde + H+ + NADH => L-Homoserine + NAD+ | cytosol | 1.1.1.3 | k141_28_12 | -
Phosphoglycerate dehydrogenase | 3-Phospho-D-glycerate + NAD+ => 3-Phosphohydroxypyruvate + H+ + NADH | cytosol | 1.1.1.95 | k141_133_9 or k141_146_1 or k141_149_49 or k141_37_90 or (k141_146_1 and k141_37_90) | -
Phosphoserine transaminase | 3-Phosphohydroxypyruvate + L-Glutamate => 2-Oxoglutarate + O-Phospho-L-serine | cytosol | 2.6.1.52 | k141_132_15 or k141_149_48 | -
Phosphoserine phosphatase (L-serine) | H2O + O-Phospho-L-serine => Phosphate + L-Serine | cytosol | 3.1.3.3 | k141_98_11 | -
L-serine deaminase | L-Serine => Ammonium + Pyruvate | cytosol | 4.3.1.15, 4.3.1.17, 4.3.1.19 | k141_136_94 | -
D-serine deaminase | D-Serine => Ammonium + Pyruvate | cytosol | 4.3.1.18 | k141_136_94 | -
L-threonine dehydrogenase | NAD+ + L-Threonine => L-2-Amino-3-oxobutanoate + H+ + NADH | cytosol | 1.1.1.103 | k141_110_39 or k141_132_11 or k141_15_3 | -

Subsystem: Glycine and Serine Metabolism